Pathway: Metabolic pathways - Ahniella affigens (part 5 of 8)
KEGG pathway xba01100
Organism: Ahniella affigens (Prokaryotes > Bacteria > other Gammaproteobacteria > Ahniella)
Projected from a reference pathway through KEGG orthologs, so not all of it need apply to this organism.

Thiamine biosynthesis, prokaryotes, AIR (+ DXP/tyrosine) => TMP/TPP (module M00127, partly present)
5) 2-[(2R,5Z)-2-Carboxy-4-methylthiazol-5(2H)-ylidene]ethyl phosphate <=> 2-(2-Carboxy-4-methylthiazol-5-yl)ethyl phosphate. Reaction R09977. No gene is listed for this step.
6) New starting compound: Aminoimidazole ribotide <=> 4-Amino-2-methyl-5-(phosphooxymethyl)pyrimidine. Aminoimidazole ribotide + S-Adenosyl-L-methionine <=> 4-Amino-2-methyl-5-(phosphooxymethyl)pyrimidine + 5'-Deoxyadenosine + L-Methionine + Formate + CO (R03472, EC 4.1.99.17). Catalysed by phosphomethylpyrimidine synthase: C7S18_06860.
7) 4-Amino-2-methyl-5-(phosphooxymethyl)pyrimidine <=> 4-Amino-5-hydroxymethyl-2-methylpyrimidine diphosphate. ATP + 4-Amino-2-methyl-5-(phosphooxymethyl)pyrimidine <=> ADP + 4-Amino-5-hydroxymethyl-2-methylpyrimidine diphosphate (R04509, EC 2.7.4.7). Catalysed by hydroxymethylpyrimidine/phosphomethylpyrimidine kinase: C7S18_12550.
8) 4-Amino-5-hydroxymethyl-2-methylpyrimidine diphosphate + 2-(2-Carboxy-4-methylthiazol-5-yl)ethyl phosphate <=> Thiamin monophosphate. 4-Amino-5-hydroxymethyl-2-methylpyrimidine diphosphate + 2-(2-Carboxy-4-methylthiazol-5-yl)ethyl phosphate <=> Thiamin monophosphate + Diphosphate + CO2 (R10712, EC 2.5.1.3). Catalysed by thiamine-phosphate pyrophosphorylase: C7S18_21650.
9) Thiamin monophosphate <=> Thiamin diphosphate. ATP + Thiamin monophosphate <=> ADP + Thiamin diphosphate (R00617, EC 2.7.4.16). Catalysed by thiamine-monophosphate kinase: thiL (C7S18_22505).

Tyrosine degradation, tyrosine => homogentisate (module M00044, partly present)
1) L-Tyrosine <=> 3-(4-Hydroxyphenyl)pyruvate. L-Tyrosine + 2-Oxoglutarate <=> 3-(4-Hydroxyphenyl)pyruvate + L-Glutamate (R00734, EC 2.6.1.1, 2.6.1.9). Catalysed by aspartate aminotransferase: C7S18_10665; histidinol-phosphate aminotransferase: hisC, C7S18_12585.
2) 3-(4-Hydroxyphenyl)pyruvate <=> Homogentisate. 3-(4-Hydroxyphenyl)pyruvate + Oxygen <=> Homogentisate + CO2 (R02521, EC 1.13.11.27). Catalysed by 4-hydroxyphenylpyruvate dioxygenase: hppD (C7S18_14295).
3) Homogentisate <=> 4-Maleylacetoacetate. Homogentisate + Oxygen <=> 4-Maleylacetoacetate (R02519, EC 1.13.11.5). Catalysed by homogentisate 1,2-dioxygenase: C7S18_14300.
4) 4-Maleylacetoacetate <=> 4-Fumarylacetoacetate (R03181, EC 5.2.1.2). Catalysed by maleylacetoacetate isomerase: maiA (C7S18_14315).
5) 4-Fumarylacetoacetate <=> Acetoacetate + Fumarate. Acetoacetate + Fumarate <=> 4-Fumarylacetoacetate + H2O (R01364, EC 3.7.1.2). Catalysed by fumarylacetoacetate (FAA) hydrolase: C7S18_14305.

Pyridoxal phosphate biosynthesis, erythrose-4P => pyridoxal-P (module M00124, partly present)
1) D-Erythrose 4-phosphate <=> 4-Phospho-D-erythronate. Reaction R01825. No gene is listed for this step.
2) 4-Phospho-D-erythronate <=> 2-Oxo-3-hydroxy-4-phosphobutanoate. Reaction R04210. No gene is listed for this step.
3) 2-Oxo-3-hydroxy-4-phosphobutanoate <=> O-Phospho-4-hydroxy-L-threonine. O-Phospho-4-hydroxy-L-threonine + 2-Oxoglutarate <=> 2-Oxo-3-hydroxy-4-phosphobutanoate + L-Glutamate (R05085, EC 2.6.1.52). Catalysed by phosphoserine aminotransferase: C7S18_12600.
4) O-Phospho-4-hydroxy-L-threonine <=> 2-Amino-3-oxo-4-phosphonooxybutyrate. O-Phospho-4-hydroxy-L-threonine + NAD+ <=> 2-Amino-3-oxo-4-phosphonooxybutyrate + NADH + H+ (R05681, EC 1.1.1.262). Catalysed by 4-hydroxythreonine-4-phosphate dehydrogenase: pdxA (C7S18_00225).
5) 2-Amino-3-oxo-4-phosphonooxybutyrate <=> 3-Amino-2-oxopropyl phosphate. 2-Amino-3-oxo-4-phosphonooxybutyrate <=> 3-Amino-2-oxopropyl phosphate + CO2 (R07406, EC 1.1.1.262). Catalysed by 4-hydroxythreonine-4-phosphate dehydrogenase: pdxA.
6) 3-Amino-2-oxopropyl phosphate <=> Pyridoxine phosphate. 3-Amino-2-oxopropyl phosphate + 1-Deoxy-D-xylulose 5-phosphate <=> Pyridoxine phosphate + Orthophosphate + 2 H2O (R05838, EC 2.6.99.2). Catalysed by pyridoxine 5-phosphate synthase: C7S18_18745.
7) Pyridoxine phosphate <=> Pyridoxal phosphate. Pyridoxine phosphate + Oxygen <=> Hydrogen peroxide + Pyridoxal phosphate (R00278, EC 1.4.3.5). Catalysed by pyridoxamine 5'-phosphate oxidase: pdxH (C7S18_09835).

Pantothenate biosynthesis, valine/L-aspartate => pantothenate (module M00119, partly present)
1) L-Valine <=> 3-Methyl-2-oxobutanoic acid. Reaction R01214 (C7S18_01805, C7S18_12670), as in step 5 of module M00019.
2) 3-Methyl-2-oxobutanoic acid <=> 2-Dehydropantoate. 5,10-Methylenetetrahydrofolate + 3-Methyl-2-oxobutanoic acid + H2O <=> Tetrahydrofolate + 2-Dehydropantoate (R01226, EC 2.1.2.11). Catalysed by 3-methyl-2-oxobutanoate hydroxymethyltransferase: panB (C7S18_06520).
3) 2-Dehydropantoate <=> (R)-Pantoate. Reaction R02472. No gene is listed for this step.
4) New starting compound: L-Aspartate <=> beta-Alanine. L-Aspartate <=> beta-Alanine + CO2 (R00489, EC 4.1.1.11). Catalysed by aspartate 1-decarboxylase: C7S18_08110.
5) (R)-Pantoate + beta-Alanine <=> Pantothenate. ATP + (R)-Pantoate + beta-Alanine <=> AMP + Diphosphate + Pantothenate (R02473, EC 6.3.2.1). Catalysed by pantoate--beta-alanine ligase: C7S18_06525.

Purine degradation, xanthine => urea (module M00546, partly present)
1) Xanthine <=> Urate. Reaction R02103 (C7S18_12765, xdhB), as in step 7 of module M00958.
2) Urate <=> 5-Hydroxyisourate. Reaction R02106 or R09514. No gene is listed for this step.
3) 5-Hydroxyisourate <=> 5-Hydroxy-2-oxo-4-ureido-2,5-dihydro-1H-imidazole-5-carboxylate. 5-Hydroxyisourate + H2O <=> 5-Hydroxy-2-oxo-4-ureido-2,5-dihydro-1H-imidazole-5-carboxylate (R06601, EC 3.5.2.17). Catalysed by 5-hydroxyisourate hydrolase: uraH (C7S18_15530).
4) 5-Hydroxy-2-oxo-4-ureido-2,5-dihydro-1H-imidazole-5-carboxylate <=> (S)-Allantoin. Reaction R06604. No gene is listed for this step.
5) (S)-Allantoin <=> Allantoate. (S)-Allantoin + H2O <=> Allantoate (R02425, EC 3.5.2.5). Catalysed by allantoinase: C7S18_11875.
6) Allantoate <=> Urea. Allantoate + H2O <=> (S)-Ureidoglycolate + Urea (R02422, EC 3.5.3.4). Catalysed by allantoicase: alc (C7S18_03240).

Phenylalanine biosynthesis, chorismate => phenylpyruvate => phenylalanine (module M00024, partly present)
1) Chorismate <=> Prephenate (R01715, EC 5.4.99.5). Catalysed by chorismate mutase / prephenate dehydratase: C7S18_12590; chorismate mutase / prephenate dehydrogenase: C7S18_16400.
2) Prephenate <=> Phenylpyruvate. Prephenate <=> Phenylpyruvate + H2O + CO2 (R01373, EC 4.2.1.51). Catalysed by chorismate mutase / prephenate dehydratase: C7S18_12590.
3) Phenylpyruvate <=> L-Phenylalanine. L-Phenylalanine + 2-Oxoglutarate <=> Phenylpyruvate + L-Glutamate (R00694, EC 2.6.1.1, 2.6.1.9). Catalysed by aspartate aminotransferase: C7S18_10665; histidinol-phosphate aminotransferase: hisC, C7S18_12585.

C10-C20 isoprenoid biosynthesis, bacteria (module M00364, partly present)
1) Dimethylallyl diphosphate + Isopentenyl diphosphate <=> Geranyl diphosphate. Dimethylallyl diphosphate + Isopentenyl diphosphate <=> Diphosphate + Geranyl diphosphate (R01658, EC 2.5.1.1). Catalysed by geranylgeranyl diphosphate synthase, type II: C7S18_14260.
2) Geranyl diphosphate + Isopentenyl diphosphate <=> trans,trans-Farnesyl diphosphate. Geranyl diphosphate + Isopentenyl diphosphate <=> Diphosphate + trans,trans-Farnesyl diphosphate (R02003, EC 2.5.1.10). Catalysed by geranylgeranyl diphosphate synthase, type II: C7S18_14260.
3) trans,trans-Farnesyl diphosphate + Isopentenyl diphosphate <=> Geranylgeranyl diphosphate. trans,trans-Farnesyl diphosphate + Isopentenyl diphosphate <=> Diphosphate + Geranylgeranyl diphosphate (R02061, EC 2.5.1.29). Catalysed by geranylgeranyl diphosphate synthase, type II: C7S18_14260.

C1-unit interconversion, prokaryotes (module M00140, partly present)
1) Tetrahydrofolate <=> 5,10-Methylenetetrahydrofolate. 5,10-Methylenetetrahydrofolate + Glycine + H2O <=> Tetrahydrofolate + L-Serine (R00945, EC 2.1.2.1). Catalysed by glycine hydroxymethyltransferase: glyA (C7S18_18345).
2) 5,10-Methylenetetrahydrofolate <=> 5,10-Methenyltetrahydrofolate. 5,10-Methylenetetrahydrofolate + NADP+ <=> 5,10-Methenyltetrahydrofolate + NADPH (R01220, EC 1.5.1.5). Catalysed by methylenetetrahydrofolate dehydrogenase (NADP+) / methenyltetrahydrofolate cyclohydrolase: C7S18_16680.
3) 5,10-Methenyltetrahydrofolate <=> 10-Formyltetrahydrofolate. 5,10-Methenyltetrahydrofolate + H2O <=> 10-Formyltetrahydrofolate + H+ (R01655, EC 3.5.4.9). Catalysed by methylenetetrahydrofolate dehydrogenase (NADP+) / methenyltetrahydrofolate cyclohydrolase: C7S18_16680.
4) 10-Formyltetrahydrofolate <=> Tetrahydrofolate. Reaction R00943. No gene is listed for this step.

Assimilatory sulfate reduction, sulfate => H2S (module M00176, partly present)
1) Sulfate <=> Adenylyl sulfate. ATP + Sulfate <=> Diphosphate + Adenylyl sulfate (R00529, EC 2.7.7.4). Catalysed by sulfate adenylyltransferase: C7S18_00460, C7S18_11750.
2) Adenylyl sulfate <=> 3'-Phosphoadenylyl sulfate. Reaction R00509. No gene is listed for this step.
3) 3'-Phosphoadenylyl sulfate <=> Sulfite. Thioredoxin + 3'-Phosphoadenylyl sulfate <=> Thioredoxin disulfide + Sulfite + Adenosine 3',5'-bisphosphate (R02021, EC 1.8.4.8). Catalysed by phosphoadenosine phosphosulfate reductase: C7S18_00455.
4) Sulfite <=> Hydrogen sulfide. Hydrogen sulfide + 3 NADP+ + 3 H2O <=> Sulfite + 3 NADPH + 3 H+ (R00858, EC 1.8.1.2). Catalysed by sulfite reductase (NADPH) flavoprotein alpha-component: C7S18_18180; sulfite reductase (NADPH) hemoprotein beta-component: C7S18_00450.

Isoleucine biosynthesis, pyruvate => 2-oxobutanoate (module M00535, partly present)
1) Pyruvate <=> (R)-2-Methylmalate. Reaction R07399. No gene is listed for this step.
2) (R)-2-Methylmalate <=> 2-Methylmaleate. (R)-2-Methylmalate <=> 2-Methylmaleate + H2O (R03896, EC 4.2.1.35). Catalysed by 3-isopropylmalate/(R)-2-methylmalate dehydratase large subunit: leuC; 3-isopropylmalate/(R)-2-methylmalate dehydratase small subunit: leuD.
3) 2-Methylmaleate <=> D-erythro-3-Methylmalate. 2-Methylmaleate + H2O <=> D-erythro-3-Methylmalate (R03898, EC 4.2.1.35). Catalysed by 3-isopropylmalate/(R)-2-methylmalate dehydratase large subunit: leuC; 3-isopropylmalate/(R)-2-methylmalate dehydratase small subunit: leuD.
4) D-erythro-3-Methylmalate <=> 2-Oxobutanoate. 2-Oxobutanoate + CO2 + NADH + H+ <=> D-erythro-3-Methylmalate + NAD+ (R00994, EC 1.1.1.85). Catalysed by 3-isopropylmalate dehydrogenase: leuB.

Betaine degradation, bacteria, betaine => pyruvate (module M00975, partly present)
1) Betaine <=> N,N-Dimethylglycine. Reaction R13016. No gene is listed for this step.
2) N,N-Dimethylglycine <=> Sarcosine. Reaction R01564 or R01565 or R13028. No gene is listed for this step.
3) Sarcosine <=> Glycine. Sarcosine + H2O + Oxygen <=> Glycine + Formaldehyde + Hydrogen peroxide (R00610, EC 1.5.3.1). Catalysed by sarcosine oxidase: C7S18_12025.
4) Glycine <=> L-Serine. Reaction R00945 (glyA), as in step 1 of module M00140.
5) L-Serine <=> Pyruvate. L-Serine <=> Pyruvate + Ammonia (R00220, EC 4.3.1.17, 4.3.1.19). Catalysed by L-serine dehydratase: C7S18_01880; threonine dehydratase: ilvA (C7S18_12675).

Hydroxyproline degradation, trans-4-hydroxy-L-proline => 2-oxoglutarate (module M00948, partly present)
1) Hydroxyproline <=> cis-4-Hydroxy-D-proline (R03296, EC 5.1.1.8). Catalysed by 4-hydroxyproline epimerase: C7S18_21505.
2) cis-4-Hydroxy-D-proline <=> 1-Pyrroline-4-hydroxy-2-carboxylate. Reaction R11428. No gene is listed for this step.
3) 1-Pyrroline-4-hydroxy-2-carboxylate <=> 2,5-Dioxopentanoate. 1-Pyrroline-4-hydroxy-2-carboxylate + H2O <=> 2,5-Dioxopentanoate + Ammonia (R02280, EC 3.5.4.22). Catalysed by 1-pyrroline-4-hydroxy-2-carboxylate deaminase: C7S18_21500.
4) 2,5-Dioxopentanoate <=> 2-Oxoglutarate. 2,5-Dioxopentanoate + NADP+ + H2O <=> 2-Oxoglutarate + NADPH + H+ (R00264, EC 1.2.1.26). Catalysed by 2,5-dioxopentanoate dehydrogenase: C7S18_21510.

Guanine ribonucleotide degradation, GMP => Urate (module M00959, partly present)
1) GMP <=> Guanosine. GMP + H2O <=> Guanosine + Orthophosphate (R01227, EC 3.1.3.5). Catalysed by 5'-nucleotidase: C7S18_05225; 5'/3'-nucleotidase: C7S18_06890.
2) Guanosine <=> Guanine. Guanosine + Orthophosphate <=> Guanine + alpha-D-Ribose 1-phosphate (R02147, EC 2.4.2.1). Catalysed by purine-nucleoside phosphorylase: deoD; purine-nucleoside/S-methyl-5'-thioadenosine phosphorylase / adenosine deaminase: pgeF.
3) Guanine <=> Xanthine. Reaction R01676. No gene is listed for this step.
4) Xanthine <=> Urate. Reaction R02103 (C7S18_12765, xdhB), as in step 7 of module M00958.

Thiamine salvage pathway, HMP/HET => TMP (module M00899, partly present)
1) 5-(2-Hydroxyethyl)-4-methylthiazole <=> 4-Methyl-5-(2-phosphooxyethyl)thiazole. Reaction R04448. No gene is listed for this step.
2) New starting compound: 4-Amino-5-hydroxymethyl-2-methylpyrimidine <=> 4-Amino-2-methyl-5-(phosphooxymethyl)pyrimidine. ATP + 4-Amino-5-hydroxymethyl-2-methylpyrimidine <=> ADP + 4-Amino-2-methyl-5-(phosphooxymethyl)pyrimidine (R03471, EC 2.7.1.49). Catalysed by hydroxymethylpyrimidine/phosphomethylpyrimidine kinase: C7S18_12550.
3) 4-Amino-2-methyl-5-(phosphooxymethyl)pyrimidine <=> 4-Amino-5-hydroxymethyl-2-methylpyrimidine diphosphate. Reaction R04509 (C7S18_12550), as in step 7 of module M00127.
4) 4-Amino-5-hydroxymethyl-2-methylpyrimidine diphosphate + 4-Methyl-5-(2-phosphooxyethyl)thiazole <=> Thiamin monophosphate. 4-Amino-5-hydroxymethyl-2-methylpyrimidine diphosphate + 4-Methyl-5-(2-phosphooxyethyl)thiazole <=> Diphosphate + Thiamin monophosphate (R03223, EC 2.5.1.3). Catalysed by thiamine-phosphate pyrophosphorylase: C7S18_21650.

Serine biosynthesis, glycerate-3P => serine (module M00020, partly present)
1) 3-Phospho-D-glycerate <=> 3-Phosphonooxypyruvate. 3-Phospho-D-glycerate + NAD+ <=> 3-Phosphonooxypyruvate + NADH + H+ (R01513, EC 1.1.1.95). Catalysed by D-3-phosphoglycerate dehydrogenase / 2-oxoglutarate reductase: C7S18_12595.
2) 3-Phosphonooxypyruvate <=> O-Phospho-L-serine. O-Phospho-L-serine + 2-Oxoglutarate <=> 3-Phosphonooxypyruvate + L-Glutamate (R04173, EC 2.6.1.52). Catalysed by phosphoserine aminotransferase: C7S18_12600.
3) O-Phospho-L-serine <=> L-Serine. Reaction R00582. No gene is listed for this step.

Acylglycerol degradation (module M00098, partly present)
1) Triacylglycerol <=> 1,2-Diacyl-sn-glycerol. Triacylglycerol + H2O <=> 1,2-Diacyl-sn-glycerol + Fatty acid (R02250, EC 3.1.1.3). Catalysed by triacylglycerol lipase: C7S18_07160, C7S18_17460.
2) 1,2-Diacyl-sn-glycerol <=> 1-Acylglycerol. 1,2-Diacyl-sn-glycerol + H2O <=> 1-Acylglycerol + Fatty acid (R02687, EC 3.1.1.3). Catalysed by triacylglycerol lipase: C7S18_07160, C7S18_17460.
3) 1-Acylglycerol <=> Glycerol. Reaction R01351. No gene is listed for this step.

UDP-GalNAcA biosynthesis, UDP-GlcNAc => UDP-GalNAcA (module M01036, partly present)
1) UDP-N-acetyl-alpha-D-glucosamine <=> UDP-N-acetyl-2-amino-2-deoxy-D-glucuronate. UDP-N-acetyl-alpha-D-glucosamine + 2 NAD+ + H2O <=> UDP-N-acetyl-2-amino-2-deoxy-D-glucuronate + 2 NADH + 2 H+ (R00421, EC 1.1.1.136). Catalysed by UDP-N-acetyl-D-glucosamine/UDP-N-acetyl-D-galactosamine dehydrogenase: C7S18_23120.
2) UDP-N-acetyl-2-amino-2-deoxy-D-glucuronate <=> UDP-N-acetyl-D-galactosaminuronic acid. Reaction R08706. No gene is listed for this step.
3) From the substrate of step 1: UDP-N-acetyl-alpha-D-glucosamine <=> UDP-N-acetyl-D-galactosamine. Reaction R00418. No gene is listed for this step.
4) UDP-N-acetyl-D-galactosamine <=> UDP-N-acetyl-D-galactosaminuronic acid. UDP-N-acetyl-D-galactosamine + 2 NAD+ + H2O <=> UDP-N-acetyl-D-galactosaminuronic acid + 2 NADH + 2 H+ (R06894, EC 1.1.1.-). Catalysed by UDP-N-acetyl-D-glucosamine/UDP-N-acetyl-D-galactosamine dehydrogenase: C7S18_23120.

Zeaxanthin biosynthesis, lycopene => beta-carotene => zeaxanthin (module M01045, partly present)
1) Lycopene <=> gamma-Carotene. Reaction R05341. No gene is listed for this step.
2) gamma-Carotene <=> beta-Carotene. Reaction R03824. No gene is listed for this step.
3) beta-Carotene => beta-Cryptoxanthin. beta-Carotene + 2 Reduced ferredoxin + H+ + Oxygen <=> beta-Cryptoxanthin + 2 Oxidized ferredoxin + H2O (R07558, EC 1.14.13.-). Catalysed by beta-carotene hydroxylase: C7S18_08465.
4) beta-Cryptoxanthin => Zeaxanthin. beta-Cryptoxanthin + 2 Reduced ferredoxin + H+ + Oxygen <=> Zeaxanthin + 2 Oxidized ferredoxin + H2O (R07559, EC 1.14.13.-). Catalysed by beta-carotene hydroxylase: C7S18_08465.

Further reactions
  3-Oxopropanoate <=> 3-Hydroxypropanoate. 3-Hydroxypropanoate + NADP+ <=> 3-Oxopropanoate + NADPH + H+ (R09289, EC 1.1.1.-). Catalysed by 3-hydroxypropanoate dehydrogenase: C7S18_21355.
  3-Hydroxypropionyl-CoA <=> Propenoyl-CoA. 3-Hydroxypropionyl-CoA <=> Propenoyl-CoA + H2O (R03045, EC 4.2.1.17). Catalysed by 3-hydroxyacyl-CoA dehydrogenase / enoyl-CoA hydratase / 3-hydroxybutyryl-CoA epimerase: C7S18_11655.
  Propenoyl-CoA <=> Propanoyl-CoA. Propanoyl-CoA + NADP+ <=> Propenoyl-CoA + NADPH + H+ (R00919, EC 1.3.1.-). Catalysed by acrylyl-CoA reductase (NADPH): C7S18_01610.
  2-Hydroxymuconate semialdehyde <=> 2-Hydroxymuconate. 2-Hydroxymuconate semialdehyde + NAD+ + H2O <=> 2-Hydroxymuconate + NADH + H+ (R02762, EC 1.2.1.85). Catalysed by aminomuconate-semialdehyde/2-hydroxymuconate-6-semialdehyde dehydrogenase: C7S18_00575.
  2-Hydroxy-2,4-pentadienoate <=> 4-Hydroxy-2-oxopentanoate. 2-Hydroxy-2,4-pentadienoate + H2O <=> 4-Hydroxy-2-oxopentanoate (R02601, EC 4.2.1.80). Catalysed by 2-keto-4-pentenoate hydratase: C7S18_14175.
  2-Hydroxy-5-methyl-cis,cis-muconic semialdehyde <=> 2-Hydroxy-5-methyl-cis,cis-muconate. 2-Hydroxy-5-methyl-cis,cis-muconic semialdehyde + NAD+ + H2O <=> 2-Hydroxy-5-methyl-cis,cis-muconate + NADH + H+ (R05353, EC 1.2.1.85). Catalysed by aminomuconate-semialdehyde/2-hydroxymuconate-6-semialdehyde dehydrogenase: C7S18_00575.
  3-Oxo-OPC8-CoA <=> OPC6-CoA. OPC6-CoA + Acetyl-CoA <=> CoA + 3-Oxo-OPC8-CoA (R07891, EC 2.3.1.16). Catalysed by acetyl-CoA acyltransferase: C7S18_01250.
  3-Oxo-OPC6-CoA <=> OPC4-CoA. OPC4-CoA + Acetyl-CoA <=> CoA + 3-Oxo-OPC6-CoA (R07895, EC 2.3.1.16). Catalysed by acetyl-CoA acyltransferase: C7S18_01250.
  3-Oxo-OPC4-CoA <=> (+)-7-Isojasmonic acid CoA. (+)-7-Isojasmonic acid CoA + Acetyl-CoA <=> CoA + 3-Oxo-OPC4-CoA (R07899, EC 2.3.1.16). Catalysed by acetyl-CoA acyltransferase: C7S18_01250.
  Acetoacetyl-CoA <=> (R)-3-Hydroxybutanoyl-CoA. (R)-3-Hydroxybutanoyl-CoA + NADP+ <=> Acetoacetyl-CoA + NADPH + H+ (R01977, EC 1.1.1.36). Catalysed by acetoacetyl-CoA reductase: C7S18_13270, C7S18_13285.
  2-Oxoglutarate <=> L-Glutamate. L-Glutamate + NADP+ + H2O <=> 2-Oxoglutarate + Ammonia + NADPH + H+ (R00248, EC 1.4.1.13). Catalysed by glutamate synthase (NADPH) large chain: C7S18_11085; glutamate synthase (NADPH) small chain: C7S18_11080.
  5-Oxopentanoate <=> Glutarate. 5-Oxopentanoate + NAD+ + H2O <=> Glutarate + NADH + H+ (R02401, EC 1.2.1.20). Catalysed by succinate-semialdehyde dehydrogenase / glutarate-semialdehyde dehydrogenase: C7S18_04265.
  Glutaryl-CoA <=> Crotonoyl-CoA. Glutaryl-CoA + Electron-transferring flavoprotein <=> Crotonoyl-CoA + Reduced electron-transferring flavoprotein + CO2 (R02488, EC 1.3.8.6). Catalysed by glutaryl-CoA dehydrogenase: C7S18_12840.
  L-Lysine <=> D-Lysine (R00460, EC 5.1.1.10). Catalysed by amino-acid racemase: C7S18_00740.
  L-2-Aminoadipate 6-semialdehyde <=> L-2-Aminoadipate (R13037). Catalysed by L-aminoadipate-semialdehyde dehydrogenase: C7S18_06545.
  Hydrogenobyrinate a,c diamide <=> Cob(II)yrinate a,c diamide. Hydrogenobyrinate a,c diamide + Cobalt ion + ATP + H2O <=> Cob(II)yrinate a,c diamide + Orthophosphate + ADP + H+ (R05227, EC 6.6.1.2). Catalysed by cobaltochelatase CobS: C7S18_23995.
  D-Glycerate <=> 2-Phospho-D-glycerate. D-Glycerate + ATP <=> 2-Phospho-D-glycerate + ADP (R08572, EC 2.7.1.165). Catalysed by glycerate 2-kinase: C7S18_04420.
  D-Ribulose 1,5-bisphosphate <=> 2-Phosphoglycolate + 3-Phospho-D-glycerate. D-Ribulose 1,5-bisphosphate + Oxygen <=> 3-Phospho-D-glycerate + 2-Phosphoglycolate (R03140, EC 4.1.1.39). Catalysed by ribulose-bisphosphate carboxylase large chain: C7S18_22725.
  Glycolate + Oxygen <=> Glyoxylate + Hydrogen peroxide (R00475, EC 1.1.3.15). Catalysed by glycolate dehydrogenase iron-sulfur subunit: C7S18_18515.
  Demethylmenaquinol <=> Menaquinol. Demethylmenaquinol + S-Adenosyl-L-methionine <=> Menaquinol + S-Adenosyl-L-homocysteine (R09736, EC 2.1.1.163). Catalysed by demethylmenaquinone methyltransferase / 2-methoxy-6-polyprenyl-1,4-benzoquinol methylase: C7S18_11975.
  Cob(II)yrinate a,c diamide <=> Adenosyl cobyrinate a,c diamide. 2 ATP + 2 Cob(II)yrinate a,c diamide + [Reduced NADPH---hemoprotein reductase] <=> 2 Triphosphate + 2 Adenosyl cobyrinate a,c diamide + [Oxidized NADPH---hemoprotein reductase] (R12184, EC 2.5.1.17). Catalysed by cob(I)alamin adenosyltransferase: C7S18_12825.
  trans-Cinnamate <=> cis-3-(3-Carboxyethenyl)-3,5-cyclohexadiene-1,2-diol. trans-Cinnamate + Oxygen + NADH + H+ <=> cis-3-(3-Carboxyethenyl)-3,5-cyclohexadiene-1,2-diol + NAD+ (R06783, EC 1.14.12.19). Catalysed by 3-phenylpropionate/trans-cinnamate dioxygenase ferredoxin component: C7S18_17055.
  5-Carboxy-2-pentenoyl-CoA <=> (3S)-3-Hydroxyadipyl-CoA. 5-Carboxy-2-pentenoyl-CoA + H2O <=> (3S)-3-Hydroxyadipyl-CoA (R06942, EC 4.2.1.17). Catalysed by 3-hydroxyacyl-CoA dehydrogenase / enoyl-CoA hydratase / 3-hydroxybutyryl-CoA epimerase: C7S18_11655.
  (3S)-3-Hydroxyadipyl-CoA <=> 3-Oxoadipyl-CoA. (3S)-3-Hydroxyadipyl-CoA + NAD+ <=> 3-Oxoadipyl-CoA + NADH + H+ (R06941, EC 1.1.1.35). Catalysed by 3-hydroxyacyl-CoA dehydrogenase / enoyl-CoA hydratase / 3-hydroxybutyryl-CoA epimerase: C7S18_11655.
  3-Oxoadipyl-CoA <=> Succinyl-CoA. Succinyl-CoA + Acetyl-CoA <=> CoA + 3-Oxoadipyl-CoA (R00829, EC 2.3.1.16). Catalysed by acetyl-CoA acyltransferase: C7S18_01250.
  Coproporphyrin III <=> Fe-coproporphyrin III. Fe-coproporphyrin III + 2 H+ <=> Coproporphyrin III + Fe2+ (R11329, EC 4.99.1.9). Catalysed by protoporphyrin/coproporphyrin ferrochelatase: C7S18_02330.
  Oxaloacetate <=> L-Aspartate. L-Aspartate + 2-Oxoglutarate <=> Oxaloacetate + L-Glutamate (R00355, EC 2.6.1.1). Catalysed by aspartate aminotransferase: C7S18_10665.
  Pyruvate <=> L-Alanine. L-Alanine + 2-Oxoglutarate <=> Pyruvate + L-Glutamate (R00258, EC 2.6.1.2). Catalysed by alanine-synthesizing transaminase: C7S18_19000.
  Anthraniloyl-CoA <=> 2-Methylquinolin-4-ol. Anthraniloyl-CoA + 2 Malonyl-CoA <=> 2-Methylquinolin-4-ol + 3 CO2 + 3 CoA (R12049, EC 2.3.1.-). Catalysed by acyl carrier protein: C7S18_05360, C7S18_22550.
  Indoleglycerol phosphate <=> Indole. Indoleglycerol phosphate <=> Indole + D-Glyceraldehyde 3-phosphate (R02340, EC 4.2.1.20). Catalysed by tryptophan synthase alpha chain: C7S18_06825; tryptophan synthase beta chain: trpB.
  Nitrite <=> Nitric oxide. Nitric oxide + H2O + Ferricytochrome c <=> Nitrite + Ferrocytochrome c + H+ (R00783, EC 1.7.2.1). Catalysed by nitrite reductase (NO-forming) / hydroxylamine reductase: C7S18_13595.
  Nitrite <=> Nitric oxide. Nitric oxide + H2O + Oxidized azurin <=> Nitrite + Reduced azurin + H+ (R00785, EC 1.7.2.1). Catalysed by nitrite reductase (NO-forming) / hydroxylamine reductase: C7S18_13595.
  Nitric oxide <=> Nitrous oxide. 2 Nitric oxide + 2 Ferrocytochrome c + 2 H+ <=> Nitrous oxide + 2 Ferricytochrome c + H2O (R00294, EC 1.7.2.5). Catalysed by nitric oxide reductase subunit B: C7S18_09760.
  Acetate <=> Acetyl-CoA. ATP + Acetate + CoA <=> AMP + Diphosphate + Acetyl-CoA (R00235, EC 6.2.1.1). Catalysed by acetyl-CoA synthetase: acs (C7S18_00860), acs (C7S18_20790).
  5,10-Methylenetetrahydrofolate <=> 5-Methyltetrahydrofolate. 5-Methyltetrahydrofolate + NAD+ <=> 5,10-Methylenetetrahydrofolate + NADH + H+ (R07168, EC 1.5.1.54). Catalysed by methylenetetrahydrofolate reductase (NADH): metF (C7S18_07845).
  L-4-Hydroxyphenylglycine + L-Arginine + L-Serine <=> Nocardicin G. 5 ATP + 3 L-4-Hydroxyphenylglycine + L-Arginine + L-Serine + H2O <=> 5 AMP + 5 Diphosphate + Nocardicin G + L-4-Hydroxyphenylglycyl-L-arginine (R10880). Catalysed by MbtH protein: C7S18_08025.
  2-Dehydro-3-deoxy-D-gluconate <=> 2-Dehydro-3-deoxy-6-phospho-D-gluconate. ATP + 2-Dehydro-3-deoxy-D-gluconate <=> ADP + 2-Dehydro-3-deoxy-6-phospho-D-gluconate (R01541, EC 2.7.1.45). Catalysed by 2-dehydro-3-deoxygluconokinase: C7S18_14155.
  Cadaverine <=> 5-Aminopentanal. Cadaverine + 2-Oxoglutarate <=> 5-Aminopentanal + L-Glutamate (R12214, EC 2.6.1.82). Catalysed by putrescine aminotransferase: C7S18_08445.
  Thiamin monophosphate <=> Thiamine. Thiamin monophosphate + H2O <=> Thiamine + Orthophosphate (R02135, EC 3.1.3.1, 3.1.3.100). Catalysed by alkaline phosphatase: C7S18_13565; ribosome biogenesis GTPase / thiamine phosphate phosphatase: rsgA (C7S18_21030).
  L-Threonine <=> 2-Oxobutanoate. L-Threonine <=> 2-Oxobutanoate + Ammonia (R00996, EC 4.3.1.19). Catalysed by threonine dehydratase: ilvA.
  (Gal)1 (GlcNAc)2 (S)1 <=> (Gal)1 (GlcNAc)1 (S)1. G13074 + H2O <=> G01391 + N-Acetyl-D-glucosamine (R07809, EC 3.2.1.52). Catalysed by hexosaminidase: C7S18_16335.
  (Gal)1 (GlcNAc)2 (S)2 <=> (Gal)1 (GlcNAc)1 (S)1. G13073 + H2O <=> G01391 + N-Acetyl-D-glucosamine 6-sulfate (R07810, EC 3.2.1.52). Catalysed by hexosaminidase: C7S18_16335.
  L-Cystathionine <=> L-Cysteine. L-Cystathionine + H2O <=> L-Cysteine + Ammonia + 2-Oxobutanoate (R01001, EC 4.4.1.1). Catalysed by cystathionine gamma-lyase: C7S18_20705.
  L-Tryptophan <=> 7-Chloro-L-tryptophan. L-Tryptophan + FADH2 + Cl- + Oxygen + H+ <=> 7-Chloro-L-tryptophan + FAD + 2 H2O (R09570, EC 1.14.19.9). Catalysed by tryptophan 7-halogenase: C7S18_13195, C7S18_17415.
  7,8-Dihydroneopterin 3'-triphosphate <=> 6-Pyruvoyltetrahydropterin. 7,8-Dihydroneopterin 3'-triphosphate <=> 6-Pyruvoyltetrahydropterin + Triphosphate (R04286, EC 4.2.3.12). Catalysed by 6-pyruvoyltetrahydropterin/6-carboxytetrahydropterin synthase: queD.
  Ammonia <=> L-Glutamine. ATP + L-Glutamate + Ammonia <=> ADP + Orthophosphate + L-Glutamine (R00253, EC 6.3.1.2). Catalysed by glutamine synthetase: C7S18_04295, C7S18_04305, C7S18_09995, glnA (C7S18_17040).
  (2R)-3-Sulfolactate <=> 3-Sulfopyruvate. (2R)-3-Sulfolactate + NAD+ <=> 3-Sulfopyruvate + NADH + H+ (R07136, EC 1.1.1.37). Catalysed by malate dehydrogenase: C7S18_10655.
  N-Acetylornithine <=> L-Ornithine. N-Acetylornithine + H2O <=> Acetate + L-Ornithine (R00669, EC 3.5.1.16). Catalysed by acetylornithine deacetylase: C7S18_05965.
  L-Arginine <=> L-Ornithine + Urea. L-Arginine + H2O <=> L-Ornithine + Urea (R00551, EC 3.5.3.1). Catalysed by arginase: rocF (C7S18_16245).
  3-Oxopropanoate <=> Acetyl-CoA. 3-Oxopropanoate + CoA + NAD+ <=> Acetyl-CoA + CO2 + NADH + H+ (R00705, EC 1.2.1.18, 1.2.1.27). Catalysed by malonate-semialdehyde dehydrogenase (acetylating) / methylmalonate-semialdehyde dehydrogenase: mmsA (C7S18_03320).
  3-Oxopropanoate <=> Acetyl-CoA. 3-Oxopropanoate + CoA + NADP+ <=> Acetyl-CoA + CO2 + NADPH + H+ (R00706, EC 1.2.1.18). Catalysed by malonate-semialdehyde dehydrogenase (acetylating) / methylmalonate-semialdehyde dehydrogenase: mmsA.
  Acetoacetate <=> (R)-3-Hydroxybutanoate. (R)-3-Hydroxybutanoate + NAD+ <=> Acetoacetate + NADH + H+ (R01361, EC 1.1.1.30). Catalysed by 3-hydroxybutyrate dehydrogenase: C7S18_17915.
  1-Dephospho-KDO2-lipid A <=> 1-PEtN-KDO2-lipid A. Phosphatidylethanolamine + 1-Dephospho-KDO2-lipid A <=> Diacylglycerol + 1-PEtN-KDO2-lipid A (R12202, EC 2.7.8.43). Catalysed by lipid A ethanolaminephosphotransferase: C7S18_03560.
  8-Amino-7-(carboxyamino)nonanoate <=> Dethiobiotin. 8-Amino-7-(carboxyamino)nonanoate + ATP <=> Dethiobiotin + ADP + Orthophosphate (R12934, EC 6.3.3.3). Catalysed by dethiobiotin synthetase: bioD.
  CDP-4-dehydro-6-deoxy-D-glucose <=> CDP-4-dehydro-3,6-dideoxy-D-glucose. CDP-4-dehydro-3,6-dideoxy-D-glucose + NAD+ + H2O <=> CDP-4-dehydro-6-deoxy-D-glucose + NADH + H+ (R03391, EC 1.17.1.1). Catalysed by CDP-4-dehydro-6-deoxyglucose reductase, E3: C7S18_21365.
  CDP-4-dehydro-6-deoxy-D-glucose <=> CDP-4-dehydro-3,6-dideoxy-D-glucose. CDP-4-dehydro-3,6-dideoxy-D-glucose + NADP+ + H2O <=> CDP-4-dehydro-6-deoxy-D-glucose + NADPH + H+ (R03392, EC 1.17.1.1). Catalysed by CDP-4-dehydro-6-deoxyglucose reductase, E3: C7S18_21365.
  Decaprenol phosphate + UDP-N-acetyl-D-glucosamine <=> GlcNAc-pyrophosphoryldecaprenol. UDP-N-acetyl-D-glucosamine + Decaprenol phosphate <=> UMP + GlcNAc-pyrophosphoryldecaprenol (R12075, EC 2.7.8.35). Catalysed by UDP-GlcNAc:undecaprenyl-phosphate/decaprenyl-phosphate GlcNAc-1-phosphate transferase: C7S18_09195.
  1D-myo-Inositol 3-phosphate <=> myo-Inositol. 1D-myo-Inositol 3-phosphate + H2O <=> myo-Inositol + Orthophosphate (R01187, EC 3.1.3.25). Catalysed by myo-inositol-1(or 4)-monophosphatase: C7S18_15495.
  gamma-L-Glutamylputrescine <=> gamma-Glutamyl-gamma-aminobutyraldehyde. gamma-L-Glutamylputrescine + H2O + Oxygen <=> gamma-Glutamyl-gamma-aminobutyraldehyde + Ammonia + Hydrogen peroxide (R07415, EC 1.4.3.-). Catalysed by gamma-glutamylputrescine oxidase: C7S18_13535.
  (S)-Malate <=> Pyruvate + CO2. (S)-Malate + NADP+ <=> Pyruvate + CO2 + NADPH + H+ (R00216, EC 1.1.1.40). Catalysed by malate dehydrogenase (oxaloacetate-decarboxylating)(NADP+): C7S18_02385.
